filtered-Reactions.tbl (DriesClose/Validation-PaRMMoSaHN): inosine-5'-phosphate biosynthesis II
Organism: an organism or community that the file does not name
3 reactions and 2 genes.

reaction | equation | compartment | EC | gene rule | PMID
rxn00832_c0: IMP 1,2-hydrolase (decyclizing) | H2O + IMP ⇌ FAICAR | cytosol | 3.5.4.10 | EGBHEG_18820 | -
rxn03137_c0: 10-Formyltetrahydrofolate:5'-phosphoribosyl-5-amino-4-imidazolecarboxamide formyltransferase | 10-Formyltetrahydrofolate + AICAR ⇌ Tetrahydrofolate + FAICAR | cytosol | 2.1.2.3 | EGBHEG_18820 | -
rxn03147_c0: 1-(5-Phosphoribosyl)-5-amino-4-carboxyimidazole:L-aspartate ligase (ADP-forming) | ATP + L-Aspartate + 5'-Phosphoribosyl-4-carboxy-5-aminoimidazole → Phosphate + H+ + ADP + SAICAR | cytosol | 6.3.2.6 | EGBHEG_18800 | -